One subsystem of EMBL GEMs Sphingomonas phyllosphaerae 5 2, a genome-scale metabolic model of Sphingomonas phyllosphaerae 5 2: 6 reactions and 6 genes.
The model file names no subsystems; reactions are grouped by the subsystem or pathway that their identifiers have in BiGG, VMH, KEGG or MetaCyc, so a group may be only a fragment of its pathway.

- H+ + D-Lactaldehyde + Nicotinamide adenine dinucleotide - reduced ⇌ (R)-Propane-1,2-diol + Nicotinamide adenine dinucleotide in the cytosol. Lacaldehyde reductase (R-propane-1,2-diol forming) (EC 1.1.1.77), no gene assigned.
- Dihydroxyacetone phosphate → Methylglyoxal + Phosphate in the cytosol. Methylglyoxal synthase (EC 4.2.3.3), encoded by WP_022687398.1 (can also be spontaneous).
- H+ + Methylglyoxal + Nicotinamide adenine dinucleotide phosphate - reduced → Acetol + Nicotinamide adenine dinucleotide phosphate in the cytosol. Aldose reductase (methylglyoxal) (EC 1.1.1.-), encoded by WP_022686179.1 or WP_022687104.1 or WP_028056531.1.
- H+ + Methylglyoxal + Nicotinamide adenine dinucleotide phosphate - reduced → L-Lactaldehyde + Nicotinamide adenine dinucleotide phosphate in the cytosol. L-Lactaldehyde:NADP+ 1-oxidoreductase (EC 1.2.1.49), no gene assigned.
- Reduced glutathione + Methylglyoxal → (R)-S-Lactoylglutathione in the cytosol. Lactoylglutathione lyase (EC 4.4.1.5), encoded by WP_028056661.1.
- H2O + (R)-S-Lactoylglutathione → Reduced glutathione + H+ + D-Lactate in the cytosol. Hydroxyacylglutathione hydrolase (EC 3.1.2.6), encoded by WP_022685310.1.

Genes: WP_022686179.1, WP_022687104.1, WP_028056531.1, WP_022685310.1, WP_028056661.1, WP_022687398.1

Subsystem: Methylglyoxal Metabolism